One subsystem of Published model iJN678, a genome-scale metabolic model of Synechocystis sp. PCC 6803: 1 reaction and 2 genes.
The model file names no subsystems; reactions are grouped by the subsystem or pathway that their identifiers have in BiGG, VMH, KEGG or MetaCyc, so a group may be only a fragment of its pathway.

- D-Glucose 6-phosphate => 1D-myo-Inositol 1-phosphate in the cytosplasm. myo-Inositol-1-phosphate synthase (EC 5.5.1.4), encoded by sll1722 or sll1981.

Subsystem: Inositol phosphate metabolism